akk_GCF_018847135.1 (Zhangjyfree/fast-mic-manuscript): L-glutamate degradation II
Organism: an organism or community that the file does not name
8 reactions and 4 genes.

1. L-Aspartate:2-oxoglutarate aminotransferase (rxn00260_c0), EC 2.6.1.1, 2.6.1.57, 2.6.1.27
   2-Oxoglutarate + L-Aspartate ⇌ Oxaloacetate + L-Glutamate  (cytosol)
   Genes: NZ_CP072025_1_1762 or NZ_CP072025_1_2032 or NZ_CP072025_1_2533
   KEGG R00355; MetaNetX MNXR96079

2. L-Phenylalanine:2-oxoglutarate aminotransferase (rxn00493_c0), EC 2.6.1.1, 2.6.1.57, 2.6.1.27
   2-Oxoglutarate + L-Phenylalanine ⇌ L-Glutamate + Phenylpyruvate  (cytosol)
   Genes: NZ_CP072025_1_1762 or NZ_CP072025_1_2032 or NZ_CP072025_1_2533
   MetaNetX MNXR102631

3. L-Tyrosine:2-oxoglutarate aminotransferase (rxn00527_c0), EC 2.6.1.1, 2.6.1.57, 2.6.1.27
   2-Oxoglutarate + L-Tyrosine ⇌ L-Glutamate + p-hydroxyphenylpyruvate  (cytosol)
   Genes: NZ_CP072025_1_1762 or NZ_CP072025_1_2032 or NZ_CP072025_1_2533
   KEGG R00734; MetaNetX MNXR105000

4. L-Cysteine:2-oxoglutarate aminotransferase (rxn00647_c0), EC 2.6.1.1, 2.6.1.57, 2.6.1.27
   2-Oxoglutarate + L-Cysteine ⇌ L-Glutamate + Mercaptopyruvate  (cytosol)
   Genes: NZ_CP072025_1_1762 or NZ_CP072025_1_2032 or NZ_CP072025_1_2533
   KEGG R00895, R00896; MetaNetX MNXR96990

5. L-Cysteate:2-oxoglutarate aminotransferase (rxn01757_c0), EC 2.6.1.1, 2.6.1.57, 2.6.1.27
   2-Oxoglutarate + L-Cysteate ⇌ L-Glutamate + 3-Sulfopyruvate  (cytosol)
   Genes: NZ_CP072025_1_1762 or NZ_CP072025_1_2032 or NZ_CP072025_1_2533
   KEGG R02433; MetaNetX MNXR95161

6. 3-Sulfino-L-alanine:2-oxoglutarate aminotransferase (rxn01906_c0), EC 2.6.1.1, 2.6.1.57, 2.6.1.27
   2-Oxoglutarate + 3-Sulfinoalanine ⇌ L-Glutamate + 3-Sulfinopyruvate  (cytosol)
   Genes: NZ_CP072025_1_1762 or NZ_CP072025_1_2032 or NZ_CP072025_1_2533
   KEGG R02619; MetaNetX MNXR107620

7. L-erythro-4-Hydroxyglutamate:2-oxoglutarate aminotransferase (rxn15507_c0), EC 2.6.1.1, 2.6.1.57, 2.6.1.27
   2-Oxoglutarate + (2S,4R)-2-amino-4-hydroxypentanedioate ⇌ L-Glutamate + (2R)-2-hydroxy-4-oxopentanedioate  (cytosol)
   Genes: NZ_CP072025_1_1762 or NZ_CP072025_1_2032 or NZ_CP072025_1_2533

8. L-Aspartate ammonia-lyase (rxn00347_c0), EC 3.5.1.38, 3.5.1.2
   L-Aspartate → NH3 + Fumarate  (cytosol)
   Genes: NZ_CP072025_1_44
   KEGG R00490; MetaNetX MNXR96099

Genes: NZ_CP072025_1_1762, NZ_CP072025_1_2032, NZ_CP072025_1_2533, NZ_CP072025_1_44